output_orthofinder_from_UTI89 (PaulineGHG/aucomana): N10-formyl-tetrahydrofolate biosynthesis
Organism: an organism or community that the file does not name
8 reactions and 10 genes.

1. hypothetical protein YgfA (5-FORMYL-THF-CYCLO-LIGASE-RXN)
   a (6S)-5-formyltetrahydrofolate + ATP => a 5,10-methenyltetrahydrofolate + ADP + phosphate  (cytosol)
   Genes: ECIAI1_3031

2. 5,10-methylene-tetrahydrofolate dehydrogenase; 5,10-methylene-tetrahydrofolate cyclohydrolase (METHENYLTHFCYCLOHYDRO-RXN)
   a 5,10-methenyltetrahydrofolate + H2O <=> an N10-formyltetrahydrofolate + H+  (cytosol)
   Genes: ECIAI1_0531

3. 5,10-methylene-tetrahydrofolate dehydrogenase; 5,10-methylene-tetrahydrofolate cyclohydrolase (METHYLENETHFDEHYDROG-NADP-RXN)
   a 5,10-methylenetetrahydrofolate + NADP+ <=> a 5,10-methenyltetrahydrofolate + NADPH  (cytosol)
   Genes: ECIAI1_0531

4. regulator for metE and MetH (HOMOCYSMETB12-RXN)
   L-homocysteine + a 5-methyltetrahydrofolate => L-methionine + a tetrahydrofolate  (cytosol)
   Genes: (ECIAI1_4241) or (ECIAI1_4023)

5. decarboxylating glycine dehydrogenase (GCVMULTI-RXN)
   glycine + a tetrahydrofolate + NAD+ <=> a 5,10-methylenetetrahydrofolate + ammonium + CO2 + NADH  (cytosol)
   Genes: (ECIAI1_3022) or (ECIAI1_3023)

6. serine hydroxymethyltransferase (GLYOHMETRANS-RXN)
   L-serine + a tetrahydrofolate <=> a 5,10-methylenetetrahydrofolate + glycine + H2O  (cytosol)
   Genes: ECIAI1_2604

7. thymidylate synthetase (THYMIDYLATESYN-RXN)
   a 5,10-methylenetetrahydrofolate + dUMP => dTMP + a 7,8-dihydrofolate  (cytosol)
   Genes: (ECIAI1_2935) or (ECIAI1_4041)

8. dihydrofolate reductase (DIHYDROFOLATEREDUCT-RXN)
   a 7,8-dihydrofolate + NADPH + H+ => a tetrahydrofolate + NADP+  (cytosol)
   Genes: ECIAI1_0050

Genes: ECIAI1_3031, ECIAI1_0050, ECIAI1_3022, ECIAI1_3023, ECIAI1_2604, ECIAI1_4241, ECIAI1_4023, ECIAI1_0531, ECIAI1_2935, ECIAI1_4041